One subsystem of Gut microbiome atlas model msp_0010, a genome-scale metabolic model of Bacteroides fragilis 1 (metagenomic species pangenome msp_0010): 53 reactions.
The model file names no subsystems; reactions are grouped by the subsystem or pathway that their identifiers have in BiGG, VMH, KEGG or MetaCyc, so a group may be only a fragment of its pathway.

1. rxn00107, EC 2.7.4.6
   ATP + 2'-Deoxy-5-hydroxymethylcytidine-5'-diphosphate <-> ADP + 2'-Deoxy-5-hydroxymethylcytidine-5'-triphosphate  (cytosol)

2. ATP:nucleoside-diphosphate phosphatransferase, EC 2.7.4.6
   ATP + UDP <-> ADP + UTP  (cytosol)

3. UTP:cytidine 5'-phosphotransferase, EC 2.7.1.48
   UTP + Cytidine -> UDP + CMP  (cytosol)

4. UTP:ammonia ligase(ADP-forming), EC 6.3.4.2
   ATP + NH3 + UTP <-> ADP + Phosphate + CTP + 2 H+  (cytosol)

5. CTP pyrophosphohydrolase, EC 3.6.1.8
   H2O + CTP -> PPi + CMP  (cytosol)

6. ATP:nucleoside-diphosphate phosphatransferase, EC 2.7.4.6
   ATP + CDP <-> ADP + CTP  (cytosol)

7. UTP:ammonia ligase(ADP-forming), EC 6.3.4.2
   H2O + ATP + L-Glutamine + UTP -> ADP + Phosphate + L-Glutamate + CTP + 2 H+  (cytosol)

8. Uridine triphosphate pyrophosphohydrolase, EC 3.6.1.8, 3.6.1.19
   H2O + UTP -> PPi + UMP  (cytosol)

9. ATP:nucleoside-phosphate phosphotransferase, EC 2.7.4.4, 2.7.4.14, 2.7.4.22, 2.7.4.-
   ATP + UMP <-> ADP + UDP  (cytosol)

10. Uridine 5'-monophosphate phosphohydrolase, EC 3.1.3.5, 3.1.3.5
   H2O + UMP -> Phosphate + H+ + Uridine  (cytosol)

11. ATP:uridine 5'-phosphotransferase, EC 2.7.1.48
   ATP + Uridine -> ADP + UMP  (cytosol)

12. Orotidine-5'-phosphate carboxy-lyase, EC 4.1.1.23
   H+ + Orotidylic acid <-> CO2 + UMP  (cytosol)

13. UTP:uridine 5'-phosphotransferase, EC 2.7.1.48
   UTP + Uridine -> UDP + UMP  (cytosol)

14. GTP:uridine 5'-phosphotransferase, EC 2.7.1.48
   GTP + Uridine -> GDP + UMP  (cytosol)

15. ITP:uridine 5'-phosphotransferase, EC 2.7.1.48
   ITP + Uridine -> IDP + UMP  (cytosol)

16. Uridine:orthophosphate ribosyltransferase, EC 2.4.2.2, 2.4.2.3
   Phosphate + H+ + Uridine <-> Uracil + Ribose 1-phosphate  (cytosol)

17. UMP:pyrophosphate phosphoribosyltransferase, EC 2.4.2.9
   Uracil + PRPP -> PPi + UMP  (cytosol)

18. deoxyuridine:orthophosphate 2-deoxy-D-ribosyltransferase, EC 2.4.2.1, 2.4.2.4, 2.4.2.23, 2.4.2.2
   Phosphate + H+ + Deoxyuridine <-> Uracil + deoxyribose-1-phosphate  (cytosol)

19. dGTP:uridine 5'-phosphotransferase, EC 2.7.1.48
   dGTP + Uridine -> UMP + dGDP  (cytosol)

20. dUTP:uridine 5'-phosphotransferase, EC 2.7.1.48
   Uridine + dUTP -> UMP + dUDP  (cytosol)

21. ATP:dTMP phosphotransferase, EC 2.7.4.4, 2.7.4.9
   ATP + dUMP <-> ADP + dUDP  (cytosol)

22. ATP:nucleoside-diphosphate phosphatransferase, EC 2.7.4.6
   ATP + dUDP <-> ADP + dUTP  (cytosol)

23. dUTP nucleotidohydrolase, EC 3.6.1.19, 3.6.1.23
   H2O + dUTP -> PPi + dUMP  (cytosol)

24. 5'-nucleotidase (dUMP), EC 3.1.3.5, 3.1.3.5
   H2O + dUMP -> Phosphate + H+ + Deoxyuridine  (cytosol)

25. ATP:deoxyuridine 5'-phosphotransferase, EC 2.7.1.21
   ATP + Deoxyuridine -> ADP + dUMP  (cytosol)

26. dUTP:cytidine 5'-phosphotransferase, EC 2.7.1.48
   dUTP + Cytidine -> CMP + dUDP  (cytosol)

27. Ribonucleotide reductase: UTP, EC 1.17.4.2
   UTP + trdrd -> H2O + dUTP + trdox  (cytosol)

28. UDPglucose pyrophosphohydrolase, EC 3.6.1.8, 3.6.1.9, 3.6.1.45
   H2O + UDP-glucose -> Glucose-1-phosphate + UMP  (cytosol)

29. Cytidine-5'-monophosphate phosphoribo(deoxyribo)hydrolase, EC 3.2.2.10
   H2O + CMP <-> ribose-5-phosphate + Cytosine  (cytosol)

30. Cytidine-5'-monophosphate phosphohydrolase, EC 3.1.3.5, 3.1.3.5
   H2O + CMP -> Phosphate + H+ + Cytidine  (cytosol)

31. ATP:cytidine 5'-phosphotransferase, EC 2.7.1.48
   ATP + Cytidine -> ADP + CMP  (cytosol)

32. GTP:cytidine 5'-phosphotransferase, EC 2.7.1.48
   GTP + Cytidine -> GDP + CMP  (cytosol)

33. ITP:cytidine 5'-phosphotransferase, EC 2.7.1.48
   ITP + Cytidine -> CMP + IDP  (cytosol)

34. Cytidine aminohydrolase, EC 3.5.4.5
   H2O + H+ + Cytidine -> NH3 + Uridine  (cytosol)

35. dGTP:cytidine 5'-phosphotransferase, EC 2.7.1.48
   dGTP + Cytidine -> CMP + dGDP  (cytosol)

36. ATP:CMP phosphotransferase, EC 2.7.4.14
   ATP + CMP <-> ADP + CDP  (cytosol)

37. Carbon-dioxide:L-glutamine amido-ligase (ADP-forming,, EC 6.3.5.5
   H2O + 2 ATP + L-Glutamine + H2CO3 -> 2 ADP + Phosphate + L-Glutamate + H+ + Carbamoylphosphate  (cytosol)

38. Carbamoyl-phosphate:L-aspartate carbamoyltransferase, EC 2.1.3.2
   L-Aspartate + Carbamoylphosphate -> Phosphate + 2 H+ + N-Carbamoyl-L-aspartate  (cytosol)

39. (S)-Dihydroorotate amidohydrolase, EC 3.5.2.3
   H2O + S-Dihydroorotate <-> H+ + N-Carbamoyl-L-aspartate  (cytosol)

40. N-Carbamoyl-beta-alanine amidohydrolase, EC 3.5.1.6
   H2O + 2 H+ + 3-Ureidopropanoate -> CO2 + NH3 + beta-Alanine  (cytosol)

41. ATP:dTMP phosphotransferase, EC 2.7.4.12, 2.7.4.9
   ATP + dTMP <-> ADP + dTDP  (cytosol)

42. Deoxycytidine aminohydrolase, EC 3.5.4.14, 3.5.4.5
   H2O + H+ + Deoxycytidine -> NH3 + Deoxyuridine  (cytosol)

43. 2',3'-Cyclic UMP 3'-nucleotidohydrolase, EC 3.1.4.16
   H2O + 2',3'-Cyclic UMP -> 3'-UMP  (cytosol)

44. Uridine 3'-monophosphate phosphohydrolase, EC 3.1.3.6
   H2O + 3'-UMP -> Phosphate + H+ + Uridine  (cytosol)

45. 2',3'-Cyclic CMP 3'-nucleotidohydrolase, EC 3.1.4.16
   H2O + 2',3'-Cyclic CMP -> 3'-CMP  (cytosol)

46. Cytidine 3'-phosphate phosphohydrolase, EC 3.1.3.6
   H2O + 3'-CMP -> Phosphate + H+ + Cytidine  (cytosol)

47. 3-Ureidoisobutyrate amidohydrolase, EC 3.5.1.6
   H2O + 2 H+ + 3-Ureidoisobutyrate -> CO2 + NH3 + 3-Aminoisobutanoate  (cytosol)

48. TRDR, EC 1.6.4.5, 1.8.1.9
   NADP + trdrd -> NADPH + H+ + trdox  (cytosol)

49. 2'-Deoxyuridine 5'-diphosphate:oxidized-thioredoxin, EC 1.17.4.1
   UDP + trdrd -> H2O + dUDP + trdox  (cytosol)

50. (S)-Dihydroorotate:oxygen oxidoreductase, EC 1.3.3.1, 1.3.99.11
   O2 + S-Dihydroorotate -> H2O2 + Orotate  (cytosol)

51. (S)-Dihydroorotate:(acceptor) oxidoreductase, EC 1.3.1.14, 1.3.99.11, 1.3.3.2
   NADH + H+ + Orotate -> NAD + S-Dihydroorotate  (cytosol)

52. (S)-dihydroorotate:quinone oxidoreductase, EC 1.3.5.2
   S-Dihydroorotate + Chinone -> Orotate + Quinol  (cytosol)

53. Orotidine-5'-phosphate:pyrophosphate phosphoribosyltransferase, EC 2.4.2.10
   PRPP + Orotate -> PPi + Orotidylic acid  (cytosol)

Subsystem: Pyrimidine metabolism